One subsystem of C_beijerinckii_13821 (DriesClose/Validation-PaRMMoSaHN), a genome-scale metabolic model of an organism or community that the file does not name: 7 reactions and 6 genes.

1. ATP:L-aspartate 4-phosphotransferase, EC 2.7.2.4
   ATP + L-Aspartate <-> ADP + 4-Phospho-L-aspartate  (cytosol)
   Genes: EGBHEG_19725

2. L-Aspartate-4-semialdehyde:NADP+ oxidoreductase (phosphorylating), EC 1.2.1.11
   Phosphate + NADP + L-Aspartate4-semialdehyde <-> H+ + NADPH + 4-Phospho-L-aspartate  (cytosol)
   Genes: EGBHEG_00225 or EGBHEG_25425

3. L-Homoserine:NAD+ oxidoreductase, EC 1.1.1.3
   H+ + NADH + L-Aspartate4-semialdehyde -> NAD + L-Homoserine  (cytosol)
   Genes: EGBHEG_21650

4. ATP:L-homoserine O-phosphotransferase, EC 2.7.1.39
   ATP + L-Homoserine -> H+ + ADP + O-Phospho-L-homoserine  (cytosol)
   Genes: EGBHEG_20170

5. O-phospho-L-homoserine phosphate-lyase (adding water;L-threonine-forming), EC 4.2.3.1
   H2O + O-Phospho-L-homoserine <-> Phosphate + L-Threonine  (cytosol)
   Genes: EGBHEG_20165

6. L-Homoserine:NADP+ oxidoreductase, EC 1.1.1.3
   H+ + NADPH + L-Aspartate4-semialdehyde -> NADP + L-Homoserine  (cytosol)
   Genes: EGBHEG_21650

7. O-Phospho-4-hydroxy-L-threonine phospho-lyase (adding water), EC 4.2.3.1
   H2O + 4-(Phosphonooxy)-threonine <-> Phosphate + 4-Hydroxy-L-threonine  (cytosol)
   Genes: EGBHEG_20165

Subsystem: THRBIOSYN-GS